Omega-6 fatty acid metabolism in Homo sapiens
Subsystem of LIHC (SysBioChalmers/EnzymeConstrained_humanModels), a genome-scale metabolic model of Homo sapiens. It holds 36 reactions and 39 genes.

1. Linoleoyl Coenzyme A, Ferrocytochrome B5:Oxygen Oxidoreductase (6, 7 Cis-Dehydrogenating), EC 1.14.19.3
   H+ + linoleoyl-CoA + NADPH + O2 → gamma-linolenoyl-CoA + 2 H2O + NADP+  (cytosol)
   Genes: FADS2 or FADS1 or FADS3

2. HMR_2371, EC 2.3.1.199
   gamma-linolenoyl-CoA + H+ + malonyl-CoA → 3-oxo-dihomo-gamma-linolenoyl-CoA + CO2 + CoA  (cytosol)
   Genes: ELOVL5 or ELOVL1 or ELOVL4 or ELOVL3 or ELOVL7 or ELOVL6 or ELOVL2
   Evidence: PMID 10970790

3. HMR 2374
   3-oxo-dihomo-gamma-linolenoyl-CoA + H+ + NADPH → 3(S)-hydroxy-dihomo-gamma-linolenoyl-CoA + NADP+  (cytosol)

4. HMR 2376
   3(S)-hydroxy-dihomo-gamma-linolenoyl-CoA → H2O + trans-2-cis,cis,cis-8,11,14-eicosatetraenoyl-CoA  (cytosol)

5. HMR_2378, EC 1.3.1.93
   H+ + NADPH + trans-2-cis,cis,cis-8,11,14-eicosatetraenoyl-CoA → dihomo-gamma-linolenoyl-CoA + NADP+  (cytosol)
   Genes: TECR or TECRL
   Evidence: PMID 10970790

6. HMR 2380, EC 1.14.19.-
   dihomo-gamma-linolenoyl-CoA + H+ + NADPH + O2 → arachidonyl-CoA + 2 H2O + NADP+  (cytosol)
   Genes: FADS2 or FADS1 or FADS3

7. HMR_2383, EC 2.3.1.199
   arachidonyl-CoA + H+ + malonyl-CoA → 3-oxo-docosa-7,10,13,16-all-cis-tetraenoyl-CoA + CO2 + CoA  (cytosol)
   Genes: ELOVL5 or ELOVL1 or ELOVL4 or ELOVL3 or ELOVL7 or ELOVL6 or ELOVL2
   Evidence: PMID 10970790

8. HMR_2387, EC 1.1.1.330
   3-oxo-docosa-7,10,13,16-all-cis-tetraenoyl-CoA + H+ + NADPH → 3(S)-hydroxy-docosa-7,10,13,16-all-cis-tetraenoyl-CoA + NADP+  (cytosol)
   Genes: HSD17B12
   Evidence: PMID 10970790

9. HMR_2389, EC 4.2.1.134
   3(S)-hydroxy-docosa-7,10,13,16-all-cis-tetraenoyl-CoA → (2E,7Z,10Z,13Z,16Z)-docosapentaenoyl-CoA + H2O  (cytosol)
   Genes: HACD3 or HIGD2A or HACD1 or HACD4 or HACD2
   Evidence: PMID 10970790

10. HMR_2415, EC 2.3.1.199
   dihomo-gamma-linolenoyl-CoA + H+ + malonyl-CoA → 3-oxo-docosa-cis,cis,cis-10,13,16-trienoyl-CoA + CO2 + CoA  (cytosol)
   Genes: ELOVL5 or ELOVL1 or ELOVL4 or ELOVL3 or ELOVL7 or ELOVL6 or ELOVL2
   Evidence: PMID 10970790

11. HMR_2417, EC 1.1.1.330
   3-oxo-docosa-cis,cis,cis-10,13,16-trienoyl-CoA + H+ + NADPH → 3(S)-hydroxy-10,13,16-all-cis-docosatrienoyl-CoA + NADP+  (cytosol)
   Genes: HSD17B12
   Evidence: PMID 10970790

12. HMR_2419, EC 4.2.1.134
   3(S)-hydroxy-10,13,16-all-cis-docosatrienoyl-CoA → H2O + trans,cis,cis,cis-2,10,13,16-docosatetraenoyl-CoA  (cytosol)
   Genes: HACD3 or HIGD2A or HACD1 or HACD4 or HACD2
   Evidence: PMID 10970790

13. HMR_2421, EC 1.3.1.93
   H+ + NADPH + trans,cis,cis,cis-2,10,13,16-docosatetraenoyl-CoA → 10,13,16-docosatrienoyl-CoA + NADP+  (cytosol)
   Genes: TECR or TECRL
   Evidence: PMID 10970790

14. Very-Long-Chain 3-Oxoacyl Coenzyme A Synthase, EC 2.3.1.199
   (7Z,10Z,13Z,16Z)-docosatetraenoyl-CoA + H+ + malonyl-CoA → 3-oxo-tetracosa-9,12,15,18-all-cis-tetraenoyl-CoA + CO2 + CoA  (cytosol)
   Genes: ELOVL5 or ELOVL1 or ELOVL4 or ELOVL3 or ELOVL7 or ELOVL6 or ELOVL2

15. HMR_2397, EC 1.1.1.330
   3-oxo-tetracosa-9,12,15,18-all-cis-tetraenoyl-CoA + H+ + NADPH → 3(S)-hydroxy-tetracosa-12,15,18,21-all-cis-tetraenoyl-CoA + NADP+  (cytosol)
   Genes: HSD17B12
   Evidence: PMID 10970790

16. HMR_2399, EC 4.2.1.134
   3(S)-hydroxy-tetracosa-12,15,18,21-all-cis-tetraenoyl-CoA → 2-trans-9,12,15,18-all-cis-tetracosapentaenoyl-CoA + H2O  (cytosol)
   Genes: HACD3 or HIGD2A or HACD1 or HACD4 or HACD2
   Evidence: PMID 10970790

17. HMR_2401, EC 1.3.1.93
   2-trans-9,12,15,18-all-cis-tetracosapentaenoyl-CoA + H+ + NADPH → (9Z,12Z,15Z,18Z)-tetracosatetraenoyl-CoA + NADP+  (cytosol)
   Genes: TECR or TECRL
   Evidence: PMID 10970790

18. HMR_2408, EC 1.3.3.6
   (6Z,9Z,12Z,15Z,18Z)-tetracosapentaenoyl-CoA + O2 → H2O2 + trans-2-all-cis-6,9,12,15,18-tetracosahexaenoyl-CoA  (peroxisome)
   Genes: ACOX3 or ACOX1
   Evidence: PMID 11734209

19. HMR_2409, EC 4.2.1.17
   H2O + trans-2-all-cis-6,9,12,15,18-tetracosahexaenoyl-CoA → 3(S)-hydroxy-tetracosa-6,9,12,15,18-all-cis-pentaenoyl-CoA  (peroxisome)
   Genes: HADHA and EHHADH and ECI1 and ECI2
   Evidence: PMID 11734209

20. HMR_2410, EC 1.1.1.35, 1.1.1.211
   3(S)-hydroxy-tetracosa-6,9,12,15,18-all-cis-pentaenoyl-CoA + NAD+ → 3-oxo-all-cis-6,9,12,15,18-tetracosapentaenoyl-CoA + H+ + NADH  (peroxisome)
   Genes: ACAA1 and EHHADH and HSD17B4
   Evidence: PMID 11734209

21. HMR_2411, EC 2.3.1.16
   3-oxo-all-cis-6,9,12,15,18-tetracosapentaenoyl-CoA + CoA → (4Z,7Z,10Z,13Z,16Z)-docosapentaenoyl-CoA + acetyl-CoA  (peroxisome)
   Genes: ACAA1 and MYO5B
   Evidence: PMID 11734209

22. HMR_2423, EC 2.3.1.199
   H+ + linoleoyl-CoA + malonyl-CoA → 3-oxoeicosa-cis,cis-11,14-dienoyl-CoA + CO2 + CoA  (cytosol)
   Genes: ELOVL5 or ELOVL1 or ELOVL4 or ELOVL3 or ELOVL7 or ELOVL6 or ELOVL2
   Evidence: PMID 10970790

23. HMR_2426, EC 1.1.1.330
   3-oxoeicosa-cis,cis-11,14-dienoyl-CoA + H+ + NADPH → (3S)-hydroxy-eicosa-cis,cis-11,14-dienoyl-CoA + NADP+  (cytosol)
   Genes: HSD17B12
   Evidence: PMID 10970790

24. HMR_2428, EC 4.2.1.134
   (3S)-hydroxy-eicosa-cis,cis-11,14-dienoyl-CoA → H2O + trans,cis,cis-2,11,14-eicosatrienoyl-CoA  (cytosol)
   Genes: HACD3 or HIGD2A or HACD1 or HACD4 or HACD2
   Evidence: PMID 10970790

25. HMR_2430, EC 1.3.1.93
   H+ + NADPH + trans,cis,cis-2,11,14-eicosatrienoyl-CoA → (11Z,14Z)-eicosadienoyl-CoA + NADP+  (cytosol)
   Genes: TECR or TECRL
   Evidence: PMID 10970790

26. Very-Long-Chain 3-Oxoacyl Coenzyme A Synthase, EC 2.3.1.199
   (11Z,14Z)-eicosadienoyl-CoA + H+ + malonyl-CoA → 3-oxodocasa-cis,cis-13,16-dienoyl-CoA + CO2 + CoA  (cytosol)
   Genes: ELOVL5 or ELOVL1 or ELOVL4 or ELOVL3 or ELOVL7 or ELOVL6 or ELOVL2
   Evidence: PMID 10970790

27. Very-Long-Chain 3-Oxoacyl Coenzyme A Reductase, EC 1.1.1.330
   3-oxodocasa-cis,cis-13,16-dienoyl-CoA + H+ + NADPH → (3S)-hydroxy-docasa-cis,cis-13,16-dienoyl-CoA + NADP+  (cytosol)
   Genes: HSD17B12
   Evidence: PMID 10970790

28. Very-Long-Chain (3R)-3-Hydroxyacyl Coenzyme A Dehydratase, EC 4.2.1.134
   (3S)-hydroxy-docasa-cis,cis-13,16-dienoyl-CoA → H2O + trans,cis,cis-2,13,16-docasatrienoyl-CoA  (cytosol)
   Genes: HACD3 or HIGD2A or HACD1 or HACD4 or HACD2
   Evidence: PMID 10970790

29. Very-Long-Chain Enoyl Coenzyme A Reductase, EC 1.3.1.93
   H+ + NADPH + trans,cis,cis-2,13,16-docasatrienoyl-CoA → (13Z,16Z)-docosadienoyl-CoA + NADP+  (cytosol)
   Genes: TECR or TECRL
   Evidence: PMID 10970790

30. Medium-Chain Acyl Coenzyme A Dehydrogenase, EC 1.3.8.7, 1.3.8.8, 1.3.8.9, 1.3.99.-
   FAD + gamma-linolenoyl-CoA → (2E,6Z,9Z,12Z)-octadecatetraenoyl-CoA + FADH2  (mitochondria)
   Genes: ACADVL or ACADL or ACADM or ACAD9
   Evidence: PMID 10407780, 7775433

31. Enoyl Coenzyme A Hydratase, EC 4.2.1.17
   (2E,6Z,9Z,12Z)-octadecatetraenoyl-CoA + H2O → 3(S)-hydroxy-(6Z,9Z,12Z)-octadecatrienoyl-CoA  (mitochondria)
   Genes: HADHA and EHHADH and ECHS1
   Evidence: PMID 10407780, 7775433

32. 3-Hydroxyacyl Coenzyme A Dehydrogenase, EC 1.1.1.35, 1.1.1.211
   3(S)-hydroxy-(6Z,9Z,12Z)-octadecatrienoyl-CoA + NAD+ ⇌ 3-oxo-(6Z,9Z,12Z)-octadecatrienoyl-CoA + H+ + NADH  (mitochondria)
   Genes: HSD17B10 and HADHA and HADH
   Evidence: PMID 10407780, 7775433

33. Acetyl Coenzyme A C-Acyltransferase, EC 2.3.1.16, 1.1.1.211
   (4Z,7Z,10Z)-hexadecatrienoyl-CoA + acetyl-CoA ⇌ 3-oxo-(6Z,9Z,12Z)-octadecatrienoyl-CoA + CoA  (mitochondria)
   Genes: HADHA and HADHB and ACAA2
   Evidence: PMID 10407780, 7775433

34. Medium-Chain Acyl Coenzyme A Dehydrogenase, EC 1.3.8.7, 1.3.8.8, 1.3.8.9, 1.3.99.-
   (4Z,7Z,10Z)-hexadecatrienoyl-CoA + O2 → (2E,4Z,7Z,10Z)-hexadecatetraenoyl-CoA + H2O2  (mitochondria)
   Genes: ACADVL or ACADL or ACADM or ACAD9
   Evidence: PMID 10407780, 7775433

35. 2, 4-Dienoyl Coenzyme A Reductase (NADPH), EC 1.3.1.34
   (2E,4Z,7Z,10Z)-hexadecatetraenoyl-CoA + H+ + NADPH ⇌ (3Z,7Z,10Z)-hexadecatrienoyl-CoA + NADP+  (mitochondria)
   Genes: DECR1 or DECR2 or ENSG00000274296
   Evidence: PMID 10407780, 7775433

36. HMR_3458, EC 5.3.3.8
   (3Z,7Z,10Z)-hexadecatrienoyl-CoA → trans,cis,cis-2,7,10-hexadecatrienoyl-CoA  (mitochondria)
   Genes: ECI1 or ECI2
   Evidence: PMID 10407780, 7775433

Genes: FADS2, FADS1, FADS3, ELOVL5, ELOVL1, ELOVL4, ELOVL3, ELOVL7, ELOVL6, ELOVL2, TECR, TECRL, HSD17B12, HACD3, HIGD2A, HACD1, HACD4, HACD2, ACOX3, ACOX1, HADHA, EHHADH, ECI1, ECI2, ACAA1, HSD17B4, MYO5B, ACADVL, ACADL, ACADM, ACAD9, ECHS1, HSD17B10, HADH, HADHB, ACAA2, DECR1, DECR2, ENSG00000274296